One subsystem of KBase model GCF_000015865.1, a genome-scale metabolic model of Acetivibrio thermocellus ATCC 27405: 3 reactions and 3 genes.
The model file names no subsystems; reactions are grouped by the subsystem or pathway that their identifiers have in BiGG, VMH, KEGG or MetaCyc, so a group may be only a fragment of its pathway.

- L-Alanine + H+ + Pimeloyl-CoA -> CoA + CO2 + 8-Amino-7-oxononanoate in the cytosol. 6-Carboxyhexanoyl-CoA:L-alanine C-carboxyhexanoyltransferase (decarboxylating) (EC 2.3.1.47), encoded by bioF.
- S-Adenosyl-L-methionine + 8-Amino-7-oxononanoate <-> 7-8-Diaminononanoate + S-Adenosyl-4-methylthio-2-oxobutanoate in the cytosol. S-Adenosyl-L-methionine:8-amino-7-oxononanoate aminotransferase (EC 2.6.1.62), encoded by bioA.
- ATP + CO2 + 7-8-Diaminononanoate -> ADP + Phosphate + 3 H+ + Dethiobiotin in the cytosol. 7,8-Diaminononanoate:carbon-dioxide cyclo-ligase (EC 6.3.3.3), encoded by bioD.

Genes: bioA, bioD, bioF

Subsystem: Biotin metabolism